Pentose phosphate pathway in Salmonella enterica subsp enterica serovar Newport str CVM 19470
Subsystem of AGORA2 Salmonella enterica subsp enterica serovar Newport str CVM 19470, a genome-scale metabolic model of Salmonella enterica subsp enterica serovar Newport str CVM 19470, version 2.01. It holds 32 reactions and 50 genes.

1. 5-dehydro-D-gluconate reductase, EC 1.1.1.69
   5-Dehydro-D-gluconate + proton + Nicotinamide adenine dinucleotide phosphate - reduced ⇌ D-gluconate + Nicotinamide adenine dinucleotide phosphate  (cytosol)
   Genes: SEEN470_RS39640 or WP_000998688.1
   MetaNetX MNXR7181

2. D-Glucono-1,5-lactone lactonohydrolase, EC 3.1.1.17
   Gluconolactone + Water ⇌ D-gluconate + proton  (cytosol)
   Genes: WP_000210984.1
   MetaNetX MNXR5689

3. Gluconate dehydratase, EC 4.2.1.39
   D-gluconate → 2-Dehydro-3-deoxy-D-gluconate + Water  (cytosol)
   Genes: SEEN470_RS25495 or WP_001273722.1
   MetaNetX MNXR7637

4. gluconokinase, EC 2.7.1.12
   ATP + D-gluconate → 6-Phospho-D-gluconate + ADP + proton  (cytosol)
   Genes: (WP_000108342.1 or SEEN470_RS39650 or SEEN470_RS30500) or (SEEN470_RS30500 or WP_000108342.1 or SEEN470_RS39650)
   Rhea 19436; KEGG R01737; MetaNetX MNXR100390

5. 6-phosphogluconate dehydratase, EC 4.2.1.12
   6-Phospho-D-gluconate → 2-Dehydro-3-deoxy-D-gluconate 6-phosphate + Water  (cytosol)
   Genes: 858312.3.2402_2.peg
   MetaNetX MNXR1874

6. 2-dehydro-3-deoxy-phosphogluconate aldolase, EC 4.1.2.14
   2-Dehydro-3-deoxy-D-gluconate 6-phosphate → Glyceraldehyde 3-phosphate + Pyruvate  (cytosol)

7. Transaldolase, EC 2.2.1.2
   Glyceraldehyde 3-phosphate + Sedoheptulose 7-phosphate ⇌ D-Erythrose 4-phosphate + D-Fructose 6-phosphate  (cytosol)
   Genes: 858312.3.2658_41.peg or 858312.3.2749_41.peg
   KEGG R01827; MetaNetX MNXR104715

8. Sedoheptulose 1,7-bisphosphate D-glyceraldehyde-3-phosphate-lyase, EC 4.1.2.13
   Sedoheptulose 1,7-bisphosphate ⇌ Dihydroxyacetone phosphate + D-Erythrose 4-phosphate  (cytosol)
   Genes: SEEN470_RS28140 or SEEN470_RS29785
   MetaNetX MNXR2186

9. Transketolase, EC 2.2.1.1
   D-Erythrose 4-phosphate + D-xylulose 5-phosphate(2-) ⇌ D-Fructose 6-phosphate + Glyceraldehyde 3-phosphate  (cytosol)
   Genes: 858312.3.2097_43.peg or 858312.3.2098_44.peg or 858312.3.2750_42.peg or 858312.3.841_42.peg
   KEGG R01830; MetaNetX MNXR104869

10. D-xylulose-5-phosphate:thiamin diphosphate glycolaldehydetransferase
   proton + Thiamine diphosphate + D-xylulose 5-phosphate(2-) ⇌ alpha,beta-Dihydroxyethyl-ThDP + Glyceraldehyde 3-phosphate  (cytosol)
   Genes: WP_000006785.1

11. Transketolase, EC 2.2.1.1
   alpha-D-Ribose 5-phosphate + D-xylulose 5-phosphate(2-) ⇌ Glyceraldehyde 3-phosphate + Sedoheptulose 7-phosphate  (cytosol)
   Genes: 858312.3.2097_43.peg or 858312.3.2098_44.peg or 858312.3.2750_42.peg or 858312.3.841_42.peg
   MetaNetX MNXR104868

12. ATPSedoheptulose 7-phosphate 1-phosphotransferase, EC 2.7.1.11
   ATP + Sedoheptulose 7-phosphate → ADP + proton + Sedoheptulose 1,7-bisphosphate  (cytosol)
   Genes: SEEN470_RS45885
   MetaNetX MNXR4174

13. Phosphogluconate Dehydrogenase, EC 1.1.1.351, 1.1.1.44
   6-Phospho-D-gluconate + Nicotinamide adenine dinucleotide phosphate → Carbon dioxide + Nicotinamide adenine dinucleotide phosphate - reduced + D-ribulose 5-phosphate(2-)  (cytosol)
   Genes: 858312.3.2202_18.peg
   Rhea 10119; KEGG R01528; MetaNetX MNXR100389

14. Ribulose 5-Phosphate 3-Epimerase, EC 5.1.3.1
   D-ribulose 5-phosphate(2-) ⇌ D-xylulose 5-phosphate(2-)  (cytosol)
   Genes: (WP_000816287.1 or SEEN470_RS30245 or SEEN470_RS45800) or (SEEN470_RS29730 or WP_001533109.1)
   KEGG R01529; MetaNetX MNXR104083

15. Ribose-5-Phosphate Isomerase, EC 5.3.1.6
   alpha-D-Ribose 5-phosphate ⇌ D-ribulose 5-phosphate(2-)  (cytosol)
   MetaNetX MNXR104084

16. Deoxyribokinase, EC 2.7.1.15
   ATP + 2-deoxy-D-ribose → 2-deoxy-D-ribose 5-phosphate(2-) + ADP + proton  (cytosol)
   Genes: SEEN470_RS40525 or WP_001520529.1 or SEEN470_RS40115 or WP_000350272.1 or WP_000844728.1
   Rhea 30874; KEGG R02750; MetaNetX MNXR97781

17. Deoxyribose-Phosphate Aldolase, EC 4.1.2.4
   2-deoxy-D-ribose 5-phosphate(2-) → Acetaldehyde + Glyceraldehyde 3-phosphate  (cytosol)
   Rhea 12824; KEGG R01066; MetaNetX MNXR97787

18. 2-Deoxy-D-Ribose 1-Phosphate 1, 5-Phosphomutase Ec:5.4.2.7
   2-Deoxy-D-ribose 1-phosphate ⇌ 2-deoxy-D-ribose 5-phosphate(2-)  (cytosol)
   Genes: (WP_000816454.1 or SEEN470_RS36550) or SEEN470_RS25615
   MetaNetX MNXR4396

19. glucose 6-phosphate dehydrogenase
   D-Glucose 6-phosphate + Nicotinamide adenine dinucleotide phosphate → 6-phospho-D-glucono-1,5-lactone + proton + Nicotinamide adenine dinucleotide phosphate - reduced  (cytosol)
   Genes: SEEN470_RS35550 or (WP_000240837.1 or WP_000301711.1)

20. 6-Phosphogluconolactonase, EC 3.1.1.31
   6-phospho-D-glucono-1,5-lactone + Water → 6-Phospho-D-gluconate + proton  (cytosol)
   Genes: 858312.3.2975_32.peg
   Rhea 12559; KEGG R02035; MetaNetX MNXR102539

21. Glucose dehydrogenase (ubiquinone-8 as acceptor), periplasmatic
   D-glucose [periplasm] + Water [periplasm] + Ubiquinone-8 [cytosol] → D-gluconate [periplasm] + proton [periplasm] + Ubiquinol-8 [cytosol]

22. beta-D-Glucose:quinone 1-oxoreductase (menaquinone)
   beta D-glucose + Menaquinone 8 ⇌ Gluconolactone + Menaquinol 8  (cytosol)
   Genes: 858312.3.424_17.peg or 858312.3.562_17.peg

23. beta-D-Glucose:quinone 1-oxoreductase (ubiquinone), irreversible
   beta D-glucose + Ubiquinone-8 → Gluconolactone + Ubiquinol-8  (cytosol)
   Genes: 858312.3.424_17.peg or 858312.3.562_17.peg

24. ATP:Sedoheptulose 1-Phosphotransferase, EC 2.7.1.3
   Sedoheptulose + ATP ⇌ Sedoheptulose 1-phosphate + ADP + proton  (cytosol)
   Genes: SEEN470_RS44465
   KEGG R03819

25. L-idonate 5-dehydrogenase, EC 1.1.1.264
   5-Dehydro-D-gluconate + proton + Nicotinamide adenine dinucleotide - reduced ⇌ L-Idonate + Nicotinamide adenine dinucleotide  (cytosol)
   Genes: (SEEN470_RS39645 or WP_000453350.1) or (SEEN470_RS39645 or WP_000453350.1)
   MetaNetX MNXR21918

26. L-indonate 5-dehydrogenase (NADP), EC 1.1.1.264
   5-Dehydro-D-gluconate + proton + Nicotinamide adenine dinucleotide phosphate - reduced → L-Idonate + Nicotinamide adenine dinucleotide phosphate  (cytosol)
   Genes: (SEEN470_RS39645 or WP_000453350.1) or (SEEN470_RS39645 or WP_000453350.1)
   MetaNetX MNXR6719

27. Phosphopentomutase, EC 5.4.2.-, 5.4.2.2, 5.4.2.7
   alpha-D-Ribose 1-phosphate ⇌ alpha-D-Ribose 5-phosphate  (cytosol)
   Genes: (SEEN470_RS36550 or WP_000816454.1) or SEEN470_RS25615
   MetaNetX MNXR103115

28. Phosphoribosylpyrophosphate Synthetase, EC 2.7.6.1
   ATP + alpha-D-Ribose 5-phosphate ⇌ AMP + proton + 5-Phospho-alpha-D-ribose 1-diphosphate  (cytosol)
   Genes: (SEEN470_RS40095 or WP_000596756.1) or WP_000226842.1
   MetaNetX MNXR103215

29. Ribokinase, EC 2.7.1.15
   ATP + D-ribose → ADP + proton + alpha-D-Ribose 5-phosphate  (cytosol)
   Genes: WP_001520529.1 or SEEN470_RS40525 or WP_000844728.1 or WP_000350272.1 or SEEN470_RS40115
   MetaNetX MNXR103431

30. D-Ribulokinase, EC 2.7.1.47
   ATP + D-ribulose → ADP + proton + D-ribulose 5-phosphate(2-)  (cytosol)
   Genes: (SEEN470_RS26580 or WP_000951820.1) or (SEEN470_RS29815 or WP_001182158.1)

31. L-ribulokinase (L-ribulose), EC 2.7.1.16
   ATP + L-Ribulose → ADP + proton + L-Ribulose 5-phosphate  (cytosol)
   Genes: SEEN470_RS26580 or WP_000951820.1
   MetaNetX MNXR5448

32. Xylulokinase, EC 2.7.1.17
   ATP + D-xylulose → ADP + proton + D-xylulose 5-phosphate(2-)  (cytosol)
   Genes: SEEN470_RS31065
   KEGG R01639; MetaNetX MNXR105255

Genes: SEEN470_RS39640, WP_000998688.1, SEEN470_RS40525, WP_001520529.1, SEEN470_RS40115, WP_000350272.1, WP_000844728.1, 858312.3.2402_2.peg, SEEN470_RS28140, SEEN470_RS29785, WP_000210984.1, SEEN470_RS35550, WP_000240837.1, WP_000301711.1, SEEN470_RS25495, WP_001273722.1, 858312.3.2202_18.peg, WP_000108342.1, SEEN470_RS39650, SEEN470_RS30500, 858312.3.424_17.peg, 858312.3.562_17.peg, SEEN470_RS44465, SEEN470_RS39645, WP_000453350.1, SEEN470_RS45885, 858312.3.2975_32.peg, SEEN470_RS36550, WP_000816454.1, SEEN470_RS25615, SEEN470_RS40095, WP_000596756.1, WP_000226842.1, SEEN470_RS26580, WP_000951820.1, SEEN470_RS29815, WP_001182158.1, WP_000816287.1, SEEN470_RS30245, SEEN470_RS45800, SEEN470_RS29730, WP_001533109.1, 858312.3.2658_41.peg, 858312.3.2749_41.peg, WP_000006785.1, 858312.3.2097_43.peg, 858312.3.2098_44.peg, 858312.3.2750_42.peg, 858312.3.841_42.peg, SEEN470_RS31065